SRR22360836_bin.2 (ParkinsonLab/Chicken_microbiome): L-lysine degradation X
Organism: an organism or community that the file does not name
4 reactions and 3 genes.

- 2 H+ + NADH + beta-Alanine <-> H2O + NAD + 3-Aminopropanal in the cytosol. 3-aminopropanal:NAD+ oxidoreductase (EC 1.2.1.3, 1.1.1.70), encoded by k141_1997_1525_221.
- H2O + NAD + 5-Oxopentanoate <-> 2 H+ + NADH + Glutarate in the cytosol. glutarate-semialdehyde:NAD+ oxidoreductase (EC 1.2.1.20), encoded by k141_1997_1522_227.
- H2O + NAD + 4-Aminobutanal -> 2 H+ + NADH + GABA in the cytosol. 4-aminobutanal:NAD+ 1-oxidoreductase (EC 1.2.1.3, 1.1.1.70), encoded by k141_1997_1525_221.
- 2 H2O + NAD + 1-Pyrroline -> 2 H+ + NADH + GABA in the cytosol. 1-pyrroline dehydrogenase (EC 1.2.1.19, 1.5.1.35), encoded by k141_1997_1495_209.